NT5020 (franciscozorrilla/melanie_screen_GEMs): 4 hydroxyphenylacetate catabolism
Organism: an organism or community that the file does not name
6 reactions and 2 genes.
The model file names no subsystems; reactions are grouped by the subsystem or pathway that their identifiers have in BiGG, VMH, KEGG or MetaCyc, so a group may be only a fragment of its pathway.

1. 5 carboxymethyl 2 hydroxymuconate delta isomerase, EC 5.3.3.10
   5-Carboxymethyl-2-hydroxymuconate → 5-Carboxy-2-oxohept-3-enedioate  (cytosol)

2. 5 carboxy 2 oxohept 3 enedioate decarboxylation
   H+ + 5-Carboxy-2-oxohept-3-enedioate → CO2 + 2-Hydroxyhepta-2-4-dienedioate  (cytosol)
   Genes: NC_014370_1_119

3. 2hh24dd hydratase
   H2O + 2-Hydroxyhepta-2-4-dienedioate → 4-Hydroxy-2-ketopimelate  (cytosol)

4. 4h2kpi Lyase, EC 4.1.2.52
   4-Hydroxy-2-ketopimelate → Pyruvate + Succinic semialdehyde  (cytosol)

5. 4 hydroxyphenylacetate 3 monooxygenase nadh, EC 1.14.14.9
   H+ + NADH + O2 + 4-Hydroxyphenylacetate → H2O + NAD+ + 3-4-Dihydroxyphenylacetate  (cytosol)
   Genes: NC_014370_1_791

6. 3 4 dihydroxyphenylacetate 2 3 dioxygenase, EC 1.13.11.15
   O2 + 3-4-Dihydroxyphenylacetate → H+ + 2-Hydroxy-5-carboxymethylmuconate-Semialdehyde  (cytosol)

Genes: NC_014370_1_791, NC_014370_1_119